Biosynthesis of nucleotide sugars - Amygdalobacter nucleatus
KEGG pathway anq01250
Organism: Amygdalobacter nucleatus (Prokaryotes > Bacteria > Clostridia > Amygdalobacter)
Genes are placed on KEGG's reference pathway by orthology. The organism may not use every step.
Class: Pathway map

UDP-Gal biosynthesis, Gal => UDP-Gal (module M00554, complete in this genome)
(1) alpha-D-Galactose => alpha-D-Galactose 1-phosphate. ATP + alpha-D-Galactose <=> ADP + alpha-D-Galactose 1-phosphate (R01092, EC 2.7.1.6). Catalysed by galactokinase: PYS63_06030.
(2) alpha-D-Galactose 1-phosphate => UDP-alpha-D-galactose. UDP-glucose + alpha-D-Galactose 1-phosphate <=> D-Glucose 1-phosphate + UDP-alpha-D-galactose (R00955, EC 2.7.7.12). Catalysed by UDPglucose--hexose-1-phosphate uridylyltransferase: PYS63_00955.

UDP-Galf biosynthesis, UDP-Glc => UDP-Galf (module M01004, complete in this genome)
(1) UDP-glucose <=> UDP-alpha-D-galactose (R00291, EC 5.1.3.2). Catalysed by UDP-glucose 4-epimerase: galE (PYS63_03185).
(2) UDP-alpha-D-galactose <=> UDP-alpha-D-galactofuranose (R00505, EC 5.4.99.9). Catalysed by UDP-galactopyranose mutase: glf (PYS63_03235).

UDP-MurNAc biosynthesis, Fru-6P => UDP-MurNAc (module M00995, partly present)
(1) D-Fructose 6-phosphate => D-Glucosamine 6-phosphate. Reaction R00768. No gene is listed for this step.
(2) D-Glucosamine 6-phosphate => alpha-D-Glucosamine 1-phosphate. Reaction R02060. No gene is listed for this step.
(3) alpha-D-Glucosamine 1-phosphate => N-Acetyl-alpha-D-glucosamine 1-phosphate. Acetyl-CoA + alpha-D-Glucosamine 1-phosphate <=> CoA + N-Acetyl-alpha-D-glucosamine 1-phosphate (R05332, EC 2.3.1.157). Catalysed by bifunctional UDP-N-acetylglucosamine pyrophosphorylase / glucosamine-1-phosphate N-acetyltransferase: PYS63_01770.
(4) N-Acetyl-alpha-D-glucosamine 1-phosphate => UDP-N-acetyl-alpha-D-glucosamine. UTP + N-Acetyl-alpha-D-glucosamine 1-phosphate <=> Diphosphate + UDP-N-acetyl-alpha-D-glucosamine (R00416, EC 2.7.7.23). Catalysed by bifunctional UDP-N-acetylglucosamine pyrophosphorylase / glucosamine-1-phosphate N-acetyltransferase: PYS63_01770.
(5) UDP-N-acetyl-alpha-D-glucosamine => UDP-N-acetyl-3-(1-carboxyvinyl)-D-glucosamine. Phosphoenolpyruvate + UDP-N-acetyl-alpha-D-glucosamine <=> UDP-N-acetyl-3-(1-carboxyvinyl)-D-glucosamine + Orthophosphate (R00660, EC 2.5.1.7). Catalysed by UDP-N-acetylglucosamine 1-carboxyvinyltransferase: murA (PYS63_05300).
(6) UDP-N-acetyl-3-(1-carboxyvinyl)-D-glucosamine => UDP-N-acetylmuramate. UDP-N-acetylmuramate + NAD+ <=> UDP-N-acetyl-3-(1-carboxyvinyl)-D-glucosamine + NADH + H+ (R03191, EC 1.3.1.98). Catalysed by UDP-N-acetylmuramate dehydrogenase: murB (PYS63_02675). Alternatively: UDP-N-acetylmuramate + NADP+ <=> UDP-N-acetyl-3-(1-carboxyvinyl)-D-glucosamine + NADPH + H+ (R03192, EC 1.3.1.98). Catalysed by UDP-N-acetylmuramate dehydrogenase: murB.

UDP-Glc biosynthesis, Glc => UDP-Glc (module M00549, partly present)
(1) alpha-D-Glucose => alpha-D-Glucose 6-phosphate. ATP + alpha-D-Glucose <=> ADP + alpha-D-Glucose 6-phosphate (R01786, EC 2.7.1.1). Catalysed by hexokinase: PYS63_03415.
(2) alpha-D-Glucose 6-phosphate => D-Glucose 1-phosphate. D-Glucose 1-phosphate <=> alpha-D-Glucose 6-phosphate (R00959, EC 5.4.2.2). Catalysed by phosphoglucomutase: PYS63_03590, PYS63_04955.
(3) D-Glucose 1-phosphate => UDP-glucose. Reaction R00289. No gene is listed for this step.

Further reactions
- D-Mannose => D-Mannose 6-phosphate. ATP + D-Mannose <=> ADP + D-Mannose 6-phosphate (R01326, EC 2.7.1.1). Catalysed by hexokinase: PYS63_03415.
- D-Glucose 1-phosphate => ADP-glucose. ATP + D-Glucose 1-phosphate <=> Diphosphate + ADP-glucose (R00948, EC 2.7.7.27). Catalysed by glucose-1-phosphate adenylyltransferase: PYS63_02545, glgD (PYS63_02550).
- alpha-D-Glucose 6-phosphate <=> D-Fructose 6-phosphate (R13199, EC 5.3.1.9). Catalysed by glucose-6-phosphate isomerase: PYS63_03300.
- UDP-L-arabinose <=> UDP-L-arabinofuranose (R09009, EC 5.4.99.9). Catalysed by UDP-galactopyranose mutase: glf.
- D-Fructose => D-Fructose 6-phosphate. ATP + D-Fructose <=> ADP + D-Fructose 6-phosphate (R00760, EC 2.7.1.1, 2.7.1.4). Catalysed by hexokinase: PYS63_03415; fructokinase: PYS63_04625.
- D-Glucosamine => D-Glucosamine 6-phosphate. ATP + D-Glucosamine <=> ADP + D-Glucosamine 6-phosphate (R01961, EC 2.7.1.1). Catalysed by hexokinase: PYS63_03415.

Modules complete in this genome
- UDP-Gal biosynthesis, Gal => UDP-Gal (M00554)
- UDP-Galf biosynthesis, UDP-Glc => UDP-Galf (M01004)
